A KEGG organism pathway
Organism: Kaistella jeonii (Prokaryotes > Bacteria > Bacteroidota > Kaistella) (part 6 of 6)
Derived from the reference map by orthology, which does not show that the pathway is active here.

Further reactions
- Indole <=> L-Tryptophan. L-Serine + Indole <=> L-Tryptophan + H2O (R00674, EC 4.2.1.20). Catalysed by tryptophan synthase alpha chain: trpA; tryptophan synthase beta chain: trpB.
- Pyridoxal phosphate <=> Pyridoxamine phosphate. Pyridoxamine phosphate + H2O + Oxygen <=> Pyridoxal phosphate + Ammonia + Hydrogen peroxide (R00277, EC 1.4.3.5). Catalysed by pyridoxamine 5'-phosphate oxidase: pdxH.
- D-Glucono-1,5-lactone <=> beta-D-Glucose. beta-D-Glucose + NAD+ <=> D-Glucono-1,5-lactone + NADH + H+ (R01520, EC 1.1.1.47). Catalysed by glucose 1-dehydrogenase: NCTC13459_00692.
- D-Glucono-1,5-lactone <=> beta-D-Glucose. beta-D-Glucose + NADP+ <=> D-Glucono-1,5-lactone + NADPH + H+ (R01521, EC 1.1.1.47). Catalysed by glucose 1-dehydrogenase: NCTC13459_00692.
- O-Phospho-L-serine <=> L-Cysteine. O-Phospho-L-serine + Hydrogen sulfide <=> L-Cysteine + Orthophosphate (R07274, EC 2.5.1.47). Catalysed by cysteine synthase: cysK.
- Thymidine <=> dTMP. ATP + Thymidine <=> ADP + dTMP (R01567, EC 2.7.1.21). Catalysed by thymidine kinase: tdk (NCTC13459_02060).
- dTTP <=> dTMP. dTTP + H2O <=> dTMP + Diphosphate (R11323, EC 3.6.1.-). Catalysed by nucleoside triphosphate pyrophosphatase: maf.
- Thymidine <=> dTMP. dTMP + H2O <=> Thymidine + Orthophosphate (R01569, EC 3.1.3.5). Catalysed by 5'-nucleotidase: yfkN_2; 5'/3'-nucleotidase: surE.
- 3-Hydroxypimeloyl-CoA <=> 3-Oxopimeloyl-CoA. 3-Hydroxypimeloyl-CoA + NAD+ <=> 3-Oxopimeloyl-CoA + NADH + H+ (R05305, EC 1.1.1.35). Catalysed by 3-hydroxyacyl-CoA dehydrogenase: NCTC13459_00357.
- 3-Oxopimeloyl-CoA <=> Glutaryl-CoA. 3-Oxopimeloyl-CoA + CoA <=> Glutaryl-CoA + Acetyl-CoA (R05586, EC 2.3.1.16). Catalysed by acetyl-CoA acyltransferase: thlA_1.
- Biotin <=> Biotinyl-5'-AMP. ATP + Biotin <=> Diphosphate + Biotinyl-5'-AMP (R01074, EC 6.3.4.15). Catalysed by BirA family transcriptional regulator, biotin operon repressor / biotin---[acetyl-CoA-carboxylase] ligase: birA (NCTC13459_01922).
- Biotinyl-5'-AMP <=> Holo-[carboxylase]. Biotinyl-5'-AMP + Apo-[carboxylase] <=> AMP + Holo-[carboxylase] (R05145, EC 6.3.4.15). Catalysed by BirA family transcriptional regulator, biotin operon repressor / biotin---[acetyl-CoA-carboxylase] ligase: birA.
- HCO3- <=> CO2. HCO3- + H+ <=> CO2 + H2O (R10092, EC 4.2.1.1). Catalysed by carbonic anhydrase: can (NCTC13459_01828).
- Starch <=> alpha-D-Glucose. Starch + H2O <=> D-Glucose + Starch (R01790, EC 3.2.1.3). Catalysed by glucan 1,4-alpha-glucosidase: NCTC13459_00012.
- Starch <=> Dextrin. Starch <=> Dextrin + Maltose (R02112, EC 3.2.1.1). Catalysed by alpha-amylase: malS (NCTC13459_00105), NCTC13459_01295, amyS (NCTC13459_01523).
- Maltodextrin <=> Maltose. Maltodextrin + H2O <=> Maltose (R11262, EC 3.2.1.1). Catalysed by alpha-amylase: malS, NCTC13459_01295, amyS.
- Maltose <=> D-Glucose. Amylose + n D-Glucose <=> n Maltose (R05196, EC 2.4.1.25). Catalysed by 4-alpha-glucanotransferase: malQ.
- 7,8-Dihydrobiopterin <=> Biopterin. 7,8-Dihydrobiopterin + NADP+ <=> Biopterin + NADPH + H+ (R12644, EC 1.5.1.33). Catalysed by pteridine reductase: folM (NCTC13459_01261).
- Tetrahydrobiopterin <=> Biopterin. Tetrahydrobiopterin + 2 NADP+ <=> Biopterin + 2 NADPH + 2 H+ (R01812, EC 1.5.1.33). Catalysed by pteridine reductase: folM.
- 4a-Hydroxytetrahydrobiopterin <=> Dihydrobiopterin. 4a-Hydroxytetrahydrobiopterin <=> Dihydrobiopterin + H2O (R04734, EC 4.2.1.96). Catalysed by 4a-hydroxytetrahydrobiopterin dehydratase: phhB (NCTC13459_00344).
- Tetrahydrobiopterin <=> 7,8-Dihydrobiopterin. Tetrahydrobiopterin + NADP+ <=> 7,8-Dihydrobiopterin + NADPH + H+ (R11765, EC 1.5.1.3, 1.5.1.33). Catalysed by dihydrofolate reductase: dhfrIII; pteridine reductase: folM.
- Naringenin <=> Naringenin 7-O-beta-D-glucoside. Naringenin 7-O-beta-D-glucoside + H2O <=> Naringenin + beta-D-Glucose (R13081, EC 3.2.1.21). Catalysed by beta-glucosidase: bglX.
- (S)-4-Hydroxymandelonitrile <=> Dhurrin. Dhurrin + H2O <=> (S)-4-Hydroxymandelonitrile + beta-D-Glucose (R10035, EC 3.2.1.21). Catalysed by beta-glucosidase: bglX.
- Trimethylamine <=> Trimethylamine N-oxide. Trimethylamine + NADPH + H+ + Oxygen <=> Trimethylamine N-oxide + NADP+ + H2O (R05623, EC 1.14.13.148). Catalysed by trimethylamine monooxygenase: hapE (NCTC13459_01237).
- Molybdoenzyme molybdenum cofactor <=> Guanylyl molybdenum cofactor. Molybdoenzyme molybdenum cofactor + GTP <=> Guanylyl molybdenum cofactor + Diphosphate (R11581, EC 2.7.7.77). Catalysed by molybdenum cofactor guanylyltransferase: mobA (NCTC13459_01192).
- Propanoate <=> Propanoyl-CoA. ATP + Propanoate + CoA <=> AMP + Diphosphate + Propanoyl-CoA (R00925, EC 6.2.1.1, 6.2.1.17). Catalysed by acetyl-CoA synthetase: acsA_1; propionyl-CoA synthetase: acsA_2 (NCTC13459_00422).
- Propanoate <=> Propanoyl phosphate. ATP + Propanoate <=> ADP + Propanoyl phosphate (R01353, EC 2.7.2.1). Catalysed by acetate kinase: ackA.
- D-Tagatose 6-phosphate <=> D-Tagatose 1,6-bisphosphate. D-Tagatose 6-phosphate + ATP <=> D-Tagatose 1,6-bisphosphate + ADP (R03236, EC 2.7.1.11). Catalysed by 6-phosphofructokinase 1: pfkA.
- D-Tagatose 6-phosphate <=> D-Tagatose 1,6-bisphosphate. CTP + D-Tagatose 6-phosphate <=> CDP + D-Tagatose 1,6-bisphosphate (R03237, EC 2.7.1.11). Catalysed by 6-phosphofructokinase 1: pfkA.
- D-Tagatose 6-phosphate <=> D-Tagatose 1,6-bisphosphate. UTP + D-Tagatose 6-phosphate <=> UDP + D-Tagatose 1,6-bisphosphate (R03238, EC 2.7.1.11). Catalysed by 6-phosphofructokinase 1: pfkA.
- D-Tagatose 6-phosphate <=> D-Tagatose 1,6-bisphosphate. ITP + D-Tagatose 6-phosphate <=> IDP + D-Tagatose 1,6-bisphosphate (R03239, EC 2.7.1.11). Catalysed by 6-phosphofructokinase 1: pfkA.
- 4-Aminobutyraldehyde <=> 4-Aminobutanoate. 4-Aminobutyraldehyde + NADP+ + H2O <=> 4-Aminobutanoate + NADPH + H+ (R01986, EC 1.2.1.3). Catalysed by aldehyde dehydrogenase (NAD+): calB, aldA.
- 4-Aminobutyraldehyde <=> 4-Aminobutanoate. 4-Aminobutyraldehyde + NAD+ + H2O <=> 4-Aminobutanoate + NADH + H+ (R02549, EC 1.2.1.3). Catalysed by aldehyde dehydrogenase (NAD+): calB, aldA.
- L-Glutamate 5-semialdehyde <=> L-Glutamate. L-Glutamate 5-semialdehyde + NAD+ + H2O <=> L-Glutamate + NADH + H+ (R00245, EC 1.2.1.88). Catalysed by 1-pyrroline-5-carboxylate dehydrogenase: rocA1.
- 3'-Phosphoadenylyl sulfate <=> Adenylyl sulfate. 3'-Phosphoadenylyl sulfate + H2O <=> Adenylyl sulfate + Orthophosphate (R00508, EC 3.1.3.7). Catalysed by bifunctional oligoribonuclease and PAP phosphatase NrnA: nrnA (NCTC13459_01469).
- sn-Glycerol 3-phosphate <=> Glycerone phosphate. sn-Glycerol 3-phosphate + NAD+ <=> Glycerone phosphate + NADH + H+ (R00842, EC 1.1.1.94). Catalysed by glycerol-3-phosphate dehydrogenase (NAD(P)+): gpsA (NCTC13459_01033).
- sn-Glycerol 3-phosphate <=> Glycerone phosphate. sn-Glycerol 3-phosphate + NADP+ <=> Glycerone phosphate + NADPH + H+ (R00844, EC 1.1.1.94). Catalysed by glycerol-3-phosphate dehydrogenase (NAD(P)+): gpsA.
- 1,2-Diacyl-sn-glycerol <=> Phosphatidate. ATP + 1,2-Diacyl-sn-glycerol <=> ADP + Phosphatidate (R02240, EC 2.7.1.107). Catalysed by diacylglycerol kinase (ATP): dagK (NCTC13459_00525).
- 1-Aminocyclopropane-1-carboxylate <=> 2-Oxobutanoate. 1-Aminocyclopropane-1-carboxylate + H2O <=> 2-Oxobutanoate + Ammonia (R00997, EC 3.5.99.7). Catalysed by 1-aminocyclopropane-1-carboxylate deaminase: dcyD (NCTC13459_01365).
- D-Glucose 6-phosphate <=> D-Glucose. ATP + D-Glucose <=> ADP + D-Glucose 6-phosphate (R00299, EC 2.7.1.2). Catalysed by glucokinase: glk_1, glk_2; glucokinase: glcK.
- D-Glucose 6-phosphate <=> D-Fructose 6-phosphate (R00771, EC 5.3.1.9). Catalysed by glucose-6-phosphate isomerase: pgi_1, pgi_2.
- Glutathione <=> Cys-Gly. Glutathione + H2O <=> Cys-Gly + L-Glutamate (R00494, EC 3.4.19.13). Catalysed by gamma-glutamyltranspeptidase / glutathione hydrolase: ggt (NCTC13459_00886).
- Cys-Gly <=> Glycine + L-Cysteine. Cys-Gly + H2O <=> L-Cysteine + Glycine (R00899, EC 3.4.11.1, 3.4.11.2, 3.4.13.-). Catalysed by leucyl aminopeptidase: pepA (NCTC13459_00587); aminopeptidase N: pepN_3 (NCTC13459_01291); dipeptidase D: pepD (NCTC13459_00935).
- Glutathione <=> (5-L-Glutamyl)-L-amino acid. Glutathione + L-Amino acid <=> Cys-Gly + (5-L-Glutamyl)-L-amino acid (R01262, EC 2.3.2.2). Catalysed by gamma-glutamyltranspeptidase / glutathione hydrolase: ggt.
- R-S-Glutathione <=> R-S-Cysteinylglycine. R-S-Glutathione + H2O <=> R-S-Cysteinylglycine + L-Glutamate (R03916, EC 2.3.2.2). Catalysed by gamma-glutamyltranspeptidase / glutathione hydrolase: ggt.
- R-S-Cysteinylglycine <=> S-Substituted L-cysteine. R-S-Cysteinylglycine + H2O <=> S-Substituted L-cysteine + Glycine (R04951, EC 3.4.11.1, 3.4.11.2, 3.4.13.-). Catalysed by leucyl aminopeptidase: pepA; aminopeptidase N: pepN_3; dipeptidase D: pepD.
- Glutathione disulfide <=> Glutathione. Hydrogen peroxide + 2 Glutathione <=> Glutathione disulfide + 2 H2O (R00274, EC 1.11.1.9). Catalysed by glutathione peroxidase: bsaA (NCTC13459_00770).
- Peptide <=> L-Proline. Peptide + H2O <=> L-Proline + Peptide (R00135, EC 3.4.11.5). Catalysed by proline iminopeptidase: pip_1 (NCTC13459_01335).
- L-Asparagine <=> L-Aspartate. L-Asparagine + H2O <=> L-Aspartate + Ammonia (R00485, EC 3.5.1.1). Catalysed by L-asparaginase: ansB (NCTC13459_00830), ansA (NCTC13459_03043); L-asparaginase / beta-aspartyl-peptidase: NCTC13459_00616, iaaA (NCTC13459_00810).
- L-Asparagine <=> L-Aspartate. ATP + L-Aspartate + L-Glutamine + H2O <=> AMP + Diphosphate + L-Asparagine + L-Glutamate (R00578, EC 6.3.5.4). Catalysed by asparagine synthase (glutamine-hydrolysing): asnB_1 (NCTC13459_01811), asnB_2 (NCTC13459_02304), asnB_3 (NCTC13459_03083).
- ITP <=> IMP. ITP + H2O <=> IMP + Diphosphate (R00720, EC 3.6.1.66). Catalysed by XTP/dITP diphosphohydrolase: NCTC13459_00944.
- ITP <=> IDP. ATP + IDP <=> ADP + ITP (R00722, EC 2.7.4.6). Catalysed by nucleoside-diphosphate kinase: ndk.
- Ethanol <=> Acetaldehyde. Ethanol + NADP+ <=> Acetaldehyde + NADPH + H+ (R00746, EC 1.1.1.2). Catalysed by alcohol dehydrogenase (NADP+): adhC2 (NCTC13459_01524).
- Dolichyl phosphate D-mannose <=> GDP-mannose + Dolichyl phosphate. GDP-mannose + Dolichyl phosphate <=> GDP + Dolichyl phosphate D-mannose (R01009, EC 2.4.1.83). Catalysed by dolichol-phosphate mannosyltransferase: NCTC13459_01918.
- D-Ribose <=> D-Ribose 5-phosphate. ATP + D-Ribose <=> ADP + D-Ribose 5-phosphate (R01051, EC 2.7.1.15). Catalysed by ribokinase: rbsK (NCTC13459_02521).
- 2-Oxosuccinamate <=> Oxaloacetate. 2-Oxosuccinamate + H2O <=> Oxaloacetate + Ammonia (R00348, EC 3.5.1.3). Catalysed by omega-amidase: ramA_2.
- Acyl-[acyl-carrier protein] <=> trans-2,3-Dehydroacyl-[acyl-carrier protein]. Acyl-[acyl-carrier protein] + NADP+ <=> trans-2,3-Dehydroacyl-[acyl-carrier protein] + NADPH + H+ (R01404, EC 1.3.1.10, 1.3.1.104). Catalysed by enoyl-[acyl-carrier protein] reductase I: fabI; enoyl-[acyl-carrier protein] reductase III: fabL.
- Cob(I)alamin <=> Cobamide coenzyme. ATP + Cob(I)alamin <=> Triphosphate + Cobamide coenzyme (R01492, EC 2.5.1.17). Catalysed by cob(I)alamin adenosyltransferase: yvqK.
- Deoxycytidine <=> dCMP. dCMP + H2O <=> Deoxycytidine + Orthophosphate (R01664, EC 3.1.3.5). Catalysed by 5'-nucleotidase: yfkN_2; 5'/3'-nucleotidase: surE.
- Deoxycytidine <=> dCMP. ATP + Deoxycytidine <=> ADP + dCMP (R01666, EC 2.7.1.74). Catalysed by deoxyadenosine/deoxycytidine kinase: dck.
- Pyridoxal <=> Pyridoxamine. Pyridoxamine + H2O + Oxygen <=> Pyridoxal + Ammonia + Hydrogen peroxide (R01710, EC 1.4.3.5). Catalysed by pyridoxamine 5'-phosphate oxidase: pdxH.
- Pyridoxal <=> Pyridoxine. Pyridoxine + Oxygen <=> Pyridoxal + Hydrogen peroxide (R01711, EC 1.4.3.5). Catalysed by pyridoxamine 5'-phosphate oxidase: pdxH.
- (R)-S-Lactoylglutathione <=> (R)-Lactate. (R)-S-Lactoylglutathione + H2O <=> Glutathione + (R)-Lactate (R01736, EC 3.1.2.6). Catalysed by hydroxyacylglutathione hydrolase: baeB (NCTC13459_02260), NCTC13459_02615.
- O-Acetyl-L-homoserine <=> L-Homoserine. Acetyl-CoA + L-Homoserine <=> CoA + O-Acetyl-L-homoserine (R01776, EC 2.3.1.31). Catalysed by homoserine O-acetyltransferase/O-succinyltransferase: metX.
- Imidazole-4-acetaldehyde <=> Imidazole-4-acetate. Imidazole-4-acetaldehyde + NAD+ + H2O <=> Imidazole-4-acetate + NADH + H+ (R04065, EC 1.2.1.3). Catalysed by aldehyde dehydrogenase (NAD+): calB, aldA.
- Nicotinamide-beta-riboside <=> Nicotinamide. Nicotinamide-beta-riboside + Orthophosphate <=> Nicotinamide + alpha-D-Ribose 1-phosphate (R02294, EC 2.4.2.1). Catalysed by purine-nucleoside phosphorylase: punA; purine-nucleoside phosphorylase: deoD.
- Nicotinamide-beta-riboside <=> Nicotinamide D-ribonucleotide. Nicotinamide D-ribonucleotide + H2O <=> Nicotinamide-beta-riboside + Orthophosphate (R02323, EC 3.1.3.5). Catalysed by 5'-nucleotidase: yfkN_2; 5'/3'-nucleotidase: surE.
- Nicotinamide D-ribonucleotide <=> NAD+. ATP + Nicotinamide D-ribonucleotide <=> Diphosphate + NAD+ (R00137, EC 2.7.7.18). Catalysed by nicotinate-nucleotide adenylyltransferase: nadD.
- Deoxycytidine <=> Deoxyuridine. Deoxycytidine + H2O <=> Deoxyuridine + Ammonia (R02485, EC 3.5.4.5). Catalysed by cytidine deaminase: cdd.
- Deoxyuridine <=> dUMP. ATP + Deoxyuridine <=> ADP + dUMP (R02099, EC 2.7.1.21). Catalysed by thymidine kinase: tdk.
- Deoxyuridine <=> dUMP. dUMP + H2O <=> Deoxyuridine + Orthophosphate (R02102, EC 3.1.3.5). Catalysed by 5'-nucleotidase: yfkN_2; 5'/3'-nucleotidase: surE.
- Deoxyuridine <=> Uracil. Deoxyuridine + Orthophosphate <=> Uracil + 2-Deoxy-D-ribose 1-phosphate (R02484, EC 2.4.2.3, 2.4.2.1). Catalysed by uridine phosphorylase: udp; purine-nucleoside phosphorylase: punA; purine-nucleoside phosphorylase: deoD.
- beta-D-Fructose 6-phosphate <=> alpha-D-Glucose 6-phosphate. alpha-D-Glucose 6-phosphate <=> beta-D-Fructose 6-phosphate (R02740, EC 5.3.1.9). Catalysed by glucose-6-phosphate isomerase: pgi_1, pgi_2.
- 2-Deoxy-D-ribose 5-phosphate <=> D-Glyceraldehyde 3-phosphate. 2-Deoxy-D-ribose 5-phosphate <=> D-Glyceraldehyde 3-phosphate + Acetaldehyde (R01066, EC 4.1.2.4). Catalysed by deoxyribose-phosphate aldolase: deoC (NCTC13459_02814).
- 2-Deoxy-D-ribose 5-phosphate <=> Deoxyribose. 2-Deoxy-D-ribose 5-phosphate + ADP <=> Deoxyribose + ATP (R02750, EC 2.7.1.15). Catalysed by ribokinase: rbsK.
- 3-Oxoacyl-[acyl-carrier protein] <=> (3R)-3-Hydroxyacyl-[acyl-carrier protein]. (3R)-3-Hydroxyacyl-[acyl-carrier protein] + NADP+ <=> 3-Oxoacyl-[acyl-carrier protein] + NADPH + H+ (R02767, EC 1.1.1.100). Catalysed by 3-oxoacyl-[acyl-carrier protein] reductase: fabG_2, fabG_3, fabG_4.
- (3R)-3-Hydroxyacyl-[acyl-carrier protein] <=> trans-2,3-Dehydroacyl-[acyl-carrier protein]. (3R)-3-Hydroxyacyl-[acyl-carrier protein] <=> trans-2,3-Dehydroacyl-[acyl-carrier protein] + H2O (R10208, EC 4.2.1.59). Catalysed by 3-hydroxyacyl-[acyl-carrier-protein] dehydratase: fabZ; UDP-3-O-[3-hydroxymyristoyl] N-acetylglucosamine deacetylase / 3-hydroxyacyl-[acyl-carrier-protein] dehydratase: lpxC.
- UDP-N-acetylmuramoyl-L-alanine <=> UDP-N-acetylmuramoyl-L-alanyl-D-glutamate. ATP + UDP-N-acetylmuramoyl-L-alanine + D-Glutamate <=> ADP + Orthophosphate + UDP-N-acetylmuramoyl-L-alanyl-D-glutamate (R02783, EC 6.3.2.9). Catalysed by UDP-N-acetylmuramoylalanine--D-glutamate ligase: murD (NCTC13459_01989).
- UDP-N-acetylmuramoyl-L-alanyl-gamma-D-glutamyl-L-lysine <=> UDPMurNAc(oyl-L-Ala-D-gamma-Glu-L-Lys-D-Ala-D-Ala). ATP + UDP-N-acetylmuramoyl-L-alanyl-gamma-D-glutamyl-L-lysine + D-Alanyl-D-alanine <=> ADP + Orthophosphate + UDPMurNAc(oyl-L-Ala-D-gamma-Glu-L-Lys-D-Ala-D-Ala) (R04573, EC 6.3.2.10). Catalysed by Alr-MurF fusion protein: alr; UDP-N-acetylmuramoyl-tripeptide--D-alanyl-D-alanine ligase: murF.
- UDPMurNAc(oyl-L-Ala-D-gamma-Glu-L-Lys-D-Ala-D-Ala) <=> MurAc(oyl-L-Ala-D-gamma-Glu-L-Lys-D-Ala-D-Ala)-diphospho-undecaprenol. UDPMurNAc(oyl-L-Ala-D-gamma-Glu-L-Lys-D-Ala-D-Ala) + di-trans,poly-cis-Undecaprenyl phosphate <=> UMP + MurAc(oyl-L-Ala-D-gamma-Glu-L-Lys-D-Ala-D-Ala)-diphospho-undecaprenol (R05629, EC 2.7.8.13). Catalysed by phospho-N-acetylmuramoyl-pentapeptide-transferase: mraY.
- MurAc(oyl-L-Ala-D-gamma-Glu-L-Lys-D-Ala-D-Ala)-diphospho-undecaprenol <=> Undecaprenyl-diphospho-N-acetylmuramoyl-(N-acetylglucosamine)-L-alanyl-gamma-D-glutamyl-L-lysyl-D-alanyl-D-alanine. MurAc(oyl-L-Ala-D-gamma-Glu-L-Lys-D-Ala-D-Ala)-diphospho-undecaprenol + UDP-N-acetyl-alpha-D-glucosamine <=> Undecaprenyl-diphospho-N-acetylmuramoyl-(N-acetylglucosamine)-L-alanyl-gamma-D-glutamyl-L-lysyl-D-alanyl-D-alanine + UDP (R05662, EC 2.4.1.227). Catalysed by UDP-N-acetylglucosamine--N-acetylmuramyl-(pentapeptide) pyrophosphoryl-undecaprenol N-acetylglucosamine transferase: murG.
- XTP <=> Xanthosine 5'-phosphate. XTP + H2O <=> Xanthosine 5'-phosphate + Diphosphate (R02720, EC 3.6.1.66). Catalysed by XTP/dITP diphosphohydrolase: NCTC13459_00944.
- Pantetheine <=> Pantetheine 4'-phosphate. ATP + Pantetheine <=> ADP + Pantetheine 4'-phosphate (R02971, EC 2.7.1.33). Catalysed by type III pantothenate kinase: coaX.
- UDP-N-acetylmuramoyl-L-alanine <=> UDP-N-acetylmuramate. ATP + UDP-N-acetylmuramate + L-Alanine <=> ADP + Orthophosphate + UDP-N-acetylmuramoyl-L-alanine (R03193, EC 6.3.2.8). Catalysed by UDP-N-acetylmuramate--alanine ligase: murC_1 (NCTC13459_01992), murC_2 (NCTC13459_02062).
- 4-Trimethylammoniobutanal <=> 4-Trimethylammoniobutanoate. 4-Trimethylammoniobutanal + NAD+ + H2O <=> 4-Trimethylammoniobutanoate + NADH + H+ (R03283, EC 1.2.1.3). Catalysed by aldehyde dehydrogenase (NAD+): calB, aldA.
- 3'-AMP <=> Adenosine. 3'-AMP + H2O <=> Adenosine + Orthophosphate (R01562, EC 3.1.3.6). Catalysed by 5'/3'-nucleotidase: surE.
- 3'-UMP <=> Uridine. 3'-UMP + H2O <=> Uridine + Orthophosphate (R01877, EC 3.1.3.6). Catalysed by 5'/3'-nucleotidase: surE.
- Carbamate <=> Carbamoyl phosphate. ATP + Carbamate <=> ADP + Carbamoyl phosphate (R01395, EC 6.3.5.5). Catalysed by carbamoyl-phosphate synthase large subunit: carB; carbamoyl-phosphate synthase small subunit: carA.
- D-Allose 6-phosphate <=> D-Allulose 6-phosphate (R09030, EC 5.3.1.6). Catalysed by ribose 5-phosphate isomerase B: rpiB_1, rpiB_2.
- L-Selenocysteine <=> L-Alanine + Hydrogen selenide. L-Selenocysteine + Reduced acceptor <=> Hydrogen selenide + L-Alanine + Acceptor (R03599, EC 4.4.1.16). Catalysed by cysteine desulfurase / selenocysteine lyase: sufS (NCTC13459_02198).
- Hydrogen selenide <=> Selenophosphoric acid. ATP + Hydrogen selenide + H2O <=> AMP + Selenophosphoric acid + Orthophosphate (R03595, EC 2.7.9.3). Catalysed by selenide, water dikinase: selD (NCTC13459_03029).
- Glutaminyl-tRNA <=> L-Glutamine. ATP + L-Glutamine + tRNA(Gln) <=> AMP + Diphosphate + Glutaminyl-tRNA (R03652, EC 6.1.1.18). Catalysed by glutaminyl-tRNA synthetase: glnS (NCTC13459_02766).
- L-Glutamyl-tRNA(Gln) <=> L-Glutamate. ATP + L-Glutamate + tRNA(Gln) <=> AMP + Diphosphate + L-Glutamyl-tRNA(Gln) (R03651, EC 6.1.1.24). Catalysed by nondiscriminating glutamyl-tRNA synthetase: gltX.
- 3'-CMP <=> Cytidine. 3'-CMP + H2O <=> Cytidine + Orthophosphate (R02370, EC 3.1.3.6). Catalysed by 5'/3'-nucleotidase: surE.
- (2S,3S)-3-Hydroxy-2-methylbutanoyl-CoA <=> 2-Methylacetoacetyl-CoA. (2S,3S)-3-Hydroxy-2-methylbutanoyl-CoA + NAD+ <=> 2-Methylacetoacetyl-CoA + NADH + H+ (R04203, EC 1.1.1.35). Catalysed by 3-hydroxyacyl-CoA dehydrogenase: fadB2.
- 5-Hydroxyindoleacetaldehyde <=> 5-Hydroxyindoleacetate. 5-Hydroxyindoleacetaldehyde + NAD+ + H2O <=> 5-Hydroxyindoleacetate + H+ + NADH (R04903, EC 1.2.1.3). Catalysed by aldehyde dehydrogenase (NAD+): calB, aldA.
- 5-Hydroxykynurenamine <=> 5-Hydroxykynurenine. 5-Hydroxykynurenamine + CO2 <=> 5-Hydroxykynurenine (R04909, EC 4.1.1.28). Catalysed by aromatic-L-amino-acid/L-tryptophan decarboxylase: ddc.
- Se-Methyl-L-selenocysteine <=> Methaneselenol. Se-Methyl-L-selenocysteine + H2O <=> Pyruvate + Ammonia + Methaneselenol (R09366, EC 4.4.1.1). Catalysed by cystathionine gamma-lyase: metC.
- Selenohomocysteine <=> L-Selenomethionine. Selenohomocysteine + 5-Methyltetrahydropteroyltri-L-glutamate <=> L-Selenomethionine + Tetrahydropteroyltri-L-glutamate (R09365, EC 2.1.1.13). Catalysed by 5-methyltetrahydrofolate--homocysteine methyltransferase: metH_1, metH_2.
- L-Selenomethionine <=> Methaneselenol. L-Selenomethionine + H2O <=> Methaneselenol + Ammonia + 2-Oxobutanoate (R04770, EC 4.4.1.1, 4.4.1.11). Catalysed by cystathionine gamma-lyase: metC; methionine-gamma-lyase: mdeA.
- L-Selenomethionine <=> Selenomethionyl-tRNA(Met). ATP + L-Selenomethionine + tRNA(Met) <=> AMP + Diphosphate + Selenomethionyl-tRNA(Met) (R04773, EC 6.1.1.10). Catalysed by methionyl-tRNA synthetase: metG (NCTC13459_00007).
- Guanosine 3'-phosphate <=> Guanosine. Guanosine 3'-phosphate + H2O <=> Guanosine + Orthophosphate (R02148, EC 3.1.3.6). Catalysed by 5'/3'-nucleotidase: surE.
- trans-3-Chloroacrylic acid <=> trans-3-Chloroallyl aldehyde. trans-3-Chloroallyl aldehyde + H2O <=> trans-3-Chloroacrylic acid + 2 H+ (R05237, EC 1.2.1.3). Catalysed by aldehyde dehydrogenase (NAD+): calB, aldA.
- cis-3-Chloroacrylic acid <=> cis-3-Chloroallyl aldehyde. cis-3-Chloroallyl aldehyde + H2O <=> cis-3-Chloroacrylic acid + 2 H+ (R05238, EC 1.2.1.3). Catalysed by aldehyde dehydrogenase (NAD+): calB, aldA.
- Chloroacetic acid <=> Chloroacetaldehyde. Chloroacetaldehyde + NAD+ + H2O <=> Chloroacetic acid + NADH + H+ (R05286, EC 1.2.1.3). Catalysed by aldehyde dehydrogenase (NAD+): calB, aldA.
- Chloroacetic acid <=> Glycolate. Chloroacetic acid + H2O <=> Glycolate + Hydrochloric acid (R05287, EC 3.8.1.2). Catalysed by 2-haloacid dehalogenase: yihX (NCTC13459_00266).
- L-Allothreonine <=> Glycine. L-Allothreonine <=> Glycine + Acetaldehyde (R06171, EC 4.1.2.48). Catalysed by threonine aldolase: ltaE.
- (R)-Lipoate <=> Lipoyl-AMP. ATP + (R)-Lipoate <=> Diphosphate + Lipoyl-AMP (R07770, EC 6.3.1.20). Catalysed by lipoate---protein ligase: lplJ.
- 2-Fluorobenzoate <=> 2-Fluorocyclohexadiene-cis,cis-1,2-diol-1-carboxylate. 2-Fluorobenzoate + NADH + H+ + Oxygen <=> 2-Fluorocyclohexadiene-cis,cis-1,2-diol-1-carboxylate + NAD+ (R08100, EC 1.14.12.10). Catalysed by benzoate/toluate 1,2-dioxygenase reductase component: benC.
- 3-Fluorobenzoate <=> 5-Fluorocyclohexadiene-cis,cis-1,2-diol-1-carboxylate. 3-Fluorobenzoate + NADH + H+ + Oxygen <=> 5-Fluorocyclohexadiene-cis,cis-1,2-diol-1-carboxylate + NAD+ (R08109, EC 1.14.12.10). Catalysed by benzoate/toluate 1,2-dioxygenase reductase component: benC.
- 4-Fluorobenzoate <=> 4-Fluorocyclohexadiene-cis,cis-1,2-diol-1-carboxylate. 4-Fluorobenzoate + NADH + H+ + Oxygen <=> 4-Fluorocyclohexadiene-cis,cis-1,2-diol-1-carboxylate + NAD+ (R08110, EC 1.14.12.10). Catalysed by benzoate/toluate 1,2-dioxygenase reductase component: benC.
- Linamarin <=> Acetone cyanohydrin. Linamarin + H2O <=> Acetone cyanohydrin + beta-D-Glucose (R10040, EC 3.2.1.21). Catalysed by beta-glucosidase: bglX.
- Propan-2-ol <=> Acetone. Propan-2-ol + NAD+ <=> Acetone + NADH + H+ (R10703, EC 1.1.1.-). Catalysed by alcohol dehydrogenase: gutB (NCTC13459_02950).
- (S)-2-Aminobutanoate <=> 2-Oxobutanoate. (S)-2-Aminobutanoate + 2-Oxoglutarate <=> 2-Oxobutanoate + L-Glutamate (R10991, EC 2.6.1.42). Catalysed by branched-chain amino acid aminotransferase: ilvE.
- (R)-Lipoate <=> Enzyme N6-(lipoyl)lysine. ATP + (R)-Lipoate + [Lipoyl-carrier protein]-L-lysine <=> Protein N6-(lipoyl)lysine + AMP + Diphosphate (R11143, EC 6.3.1.20). Catalysed by lipoate---protein ligase: lplJ.
- H. pylori KDO2-lipid IVA <=> Stearoyl-KDO2-lipid IVA. Octadecanoyl-[acyl-carrier protein] + H. pylori KDO2-lipid IVA <=> Stearoyl-KDO2-lipid IVA + Acyl-carrier protein (R12193, EC 2.3.1.-). Catalysed by Kdo2-lipid IVA lauroyltransferase/acyltransferase: NCTC13459_00159.
- (R)-Lipoate <=> Lipoylprotein. ATP + (R)-Lipoate + Glycine cleavage system H <=> Lipoylprotein + AMP + Diphosphate (R12433, EC 6.3.1.20). Catalysed by lipoate---protein ligase: lplJ.
- Dihydrolipoate <=> Dihydrolipoyl-AMP. ATP + Dihydrolipoate <=> Dihydrolipoyl-AMP + Diphosphate (R12434). Catalysed by lipoate---protein ligase: lplJ.
- Daidzin <=> Daidzein. Daidzin + H2O <=> Daidzein + beta-D-Glucose (R13051, EC 3.2.1.21). Catalysed by beta-glucosidase: bglX.
- Acyl-[acyl-carrier protein] + Malonyl-[acyl-carrier protein] <=> 3-Oxoacyl-[acyl-carrier protein] + CO2 + Acyl-carrier protein (R02768, EC 2.3.1.179, 2.3.1.41). Catalysed by 3-oxoacyl-[acyl-carrier-protein] synthase I: fabB; 3-oxoacyl-[acyl-carrier-protein] synthase II: fabF.

Other genes on the map
- NCTC13459_02847: cbb3-type cytochrome c oxidase subunit I [K00404; EC 7.1.1.9]
- cycA (NCTC13459_02846): Cytochrome c552 [K00405]
- ccoP (NCTC13459_02314): Cytochrome c oxidase subunit III [K00406]
- NCTC13459_02315: Cbb3-type cytochrome oxidase, subunit 3 [K00407]
- NCTC13459_01258: Fatty acid desaturase [K00507; EC 1.14.19.1]
- atpB_1 (NCTC13459_00197): F-ATPase subunit 6 [K02108]
- atpB_2 (NCTC13459_02939): F-ATPase subunit 6 [K02108]
- atpF_1 (NCTC13459_00199): F-type ATPase subunit b [K02109]
- atpF_2 (NCTC13459_02941): F-type ATPase subunit b [K02109]
- atpE_1 (NCTC13459_00198): Lipid-binding protein [K02110]
- atpE_2 (NCTC13459_02940): Lipid-binding protein [K02110]
- atpA_1 (NCTC13459_00201): ATP synthase subunit alpha [K02111; EC 7.1.2.2, 7.2.2.1]
- atpA_2 (NCTC13459_02942): ATP synthase subunit alpha [K02111; EC 7.1.2.2, 7.2.2.1]
- atpD_1 (NCTC13459_00694): ATP synthase subunit beta [K02112; EC 7.1.2.2, 7.2.2.1]
- atpD_2 (NCTC13459_02935): ATP synthase subunit beta [K02112; EC 7.1.2.2, 7.2.2.1]
- atpH (NCTC13459_00200): F-type ATPase subunit delta [K02113]
- atpC (NCTC13459_00693): F-ATPase epsilon subunit [K02114]
- NCTC13459_02936: F0F1 ATP synthase subunit epsilon [K02114]
- atpG_1 (NCTC13459_00202): F-ATPase gamma subunit [K02115]
- atpG_2 (NCTC13459_02943): F-ATPase gamma subunit [K02115]
- penA_1 (NCTC13459_01986): Penicillin-binding protein 2 [K03587; EC 3.4.16.4]
- pbpD (NCTC13459_01003): Penicillin-binding protein 4 precursor [K03814; EC 2.4.99.28]
- ndh (NCTC13459_01210): NADH dehydrogenase [K03885; EC 1.6.5.9]
- NCTC13459_02810: NADH dehydrogenase-like protein SAV0941 [K03885; EC 1.6.5.9]
- mrcA (NCTC13459_02094): Penicillin-binding protein 1A [K05366; EC 2.4.99.28, 3.4.16.4]
- penA_2 (NCTC13459_02112): Penicillin-binding protein 2 [K05515; EC 3.4.16.4]
- dac (NCTC13459_00173): D-alanyl-D-alanine carboxypeptidase precursor [K07259; EC 3.4.16.4, 3.4.21.-]
- dacC (NCTC13459_00913): D-alanyl-D-alanine carboxypeptidase dacC precursor [K07259; EC 3.4.16.4, 3.4.21.-]
- cyt (NCTC13459_01437): Cytochrome c552 [K08738]
- NCTC13459_02316: putative bifunctional cbb3-type cytochrome c oxidase subunit I/II [K15862; EC 7.1.1.9]

The pathway described above: Metabolic pathways - Kaistella jeonii
KEGG pathway cjg01100

Modules complete in this genome
- Cysteine biosynthesis, serine => cysteine (M00021)
- Tryptophan biosynthesis, chorismate => tryptophan (M00023)
- C10-C20 isoprenoid biosynthesis, bacteria (M00364)
- Histidine biosynthesis, PRPP => histidine (M00026)
- Methionine degradation (M00035)
- De novo purine biosynthesis, PRPP + glutamine => IMP (M00048)
- Adenine ribonucleotide biosynthesis, IMP => ADP,ATP (M00049)
- Guanine ribonucleotide biosynthesis, IMP => GDP,GTP (M00050)
- Pyrimidine ribonucleotide biosynthesis, UMP => UDP/UTP,CDP/CTP (M00052)
- Cytochrome c oxidase, cbb3-type (M00156)
- Deoxyribonucleotide biosynthesis, ADP/GDP/CDP/UDP => dATP/dGTP/dCTP/dUTP (M00053)
- beta-Oxidation, acyl-CoA synthesis (M00086)
- CMP-KDO biosynthesis, ribulose-5P => CMP-KDO (M00063)
- C1-unit interconversion, prokaryotes (M00140)
- Cysteine biosynthesis, homocysteine + serine => cysteine (M00338)
- Histidine degradation, histidine => N-formiminoglutamate => glutamate (M00045)
- Citrate cycle, first carbon oxidation, oxaloacetate => 2-oxoglutarate (M00010)
- Citrate cycle, second carbon oxidation, 2-oxoglutarate => oxaloacetate (M00011)
- Glyoxylate cycle (M00012)
- Glycolysis, core module involving three-carbon compounds (M00002)
- Gluconeogenesis, oxaloacetate => fructose-6P (M00003)
- Pentose phosphate pathway (Pentose phosphate cycle) (M00004)
- PRPP biosynthesis, ribose-5P => PRPP (M00005)
- Pentose phosphate pathway, oxidative phase, glucose-6P => ribulose-5P (M00006)
- Glycolysis (Embden-Meyerhof pathway), glucose => pyruvate (M00001)
- NAD biosynthesis, aspartate => quinolinate => NAD (M00115)
- Pentose phosphate pathway, non-oxidative phase, fructose-6P => ribose-5P (M00007)
- Citrate cycle (TCA cycle, Krebs cycle) (M00009)
- Coenzyme A biosynthesis, pantothenate => CoA (M00120)
- Heme biosynthesis, plants and bacteria, glutamate => heme (M00121)
- Lycopene biosynthesis, geranylgeranyl-PP => lycopene (M00097)
- Glycine cleavage system (M00621)
- F-type ATPase, prokaryotes and chloroplasts (M00157)
- Fatty acid biosynthesis, initiation (M00082)
- Fatty acid biosynthesis, elongation (M00083)
- CAM (Crassulacean acid metabolism), dark (M00168)
- Pyruvate oxidation, pyruvate => acetyl-CoA (M00307)
- Phosphatidylethanolamine (PE) biosynthesis, PA => PS => PE (M00093)
- CAM (Crassulacean acid metabolism), light (M00169)
- dTDP-L-Rha biosynthesis, Glc-1P => dTDP-L-Rha (M00793)
- Glycogen biosynthesis, glucose-1P => glycogen/starch (M00854)
- Lipoic acid biosynthesis, plants and bacteria, octanoyl-ACP => dihydrolipoyl-E2/H (M00881)
- UDP-L-FucNAc biosynthesis, UDP-GlcNAc => UDP-L-FucNAc (M00923)
- Proline degradation, proline => glutamate (M00970)
- Proline metabolism (M00972)
- UDP-GlcA/GalA biosynthesis, UDP-Glc => UDP-GlcA => UDP-GalA (M00999)
- CMP-Leg5Ac7Ac biosynthesis, UDP-BacNAc4NAc => CMP-Leg5Ac7Ac (M01011)
- Zeaxanthin biosynthesis, lycopene => beta-carotene => zeaxanthin (M01045)
- GDP-Man biosynthesis, Fru-6P => GDP-Man (M01000)
